One subsystem of NT5038 (franciscozorrilla/melanie_screen_GEMs), a genome-scale metabolic model of an organism or community that the file does not name: 97 reactions and 8 genes.
The model file names no subsystems; reactions are grouped by the subsystem or pathway that their identifiers have in BiGG, VMH, KEGG or MetaCyc, so a group may be only a fragment of its pathway.

1. 2-acyl-glycerophospho-ethanolamine acyltransferase (n-C16:0), EC 2.3.1.40
   2-Acyl-sn-glycero-3-phosphoethanolamine (n-C16:0) + ATP + Hexadecanoate (n-C16:0) => AMP + Phosphatidylethanolamine (dihexadecanoyl, n-C16:0) + Diphosphate  (cytosol)

2. 2-acyl-glycerophospho-ethanolamine acyltransferase (n-C18:0), EC 2.3.1.40
   2-Acyl-sn-glycero-3-phosphoethanolamine (n-C18:0) + ATP + Octadecanoate (n-C18:0) => AMP + Phosphatidylethanolamine (dioctadecanoyl, n-C18:0) + Diphosphate  (cytosol)

3. 2-acyl-glycerophospho-glycerol acyltransferase (n-C16:0)
   2-Acyl-sn-glycero-3-phosphoglycerol (n-C16:0) + ATP + Hexadecanoate (n-C16:0) => AMP + Phosphatidylglycerol (dihexadecanoyl, n-C16:0) + Diphosphate  (cytosol)

4. 2-acyl-glycerophospho-glycerol acyltransferase (n-C18:0)
   2-Acyl-sn-glycero-3-phosphoglycerol (n-C18:0) + ATP + Octadecanoate (n-C18:0) => AMP + Phosphatidylglycerol (dioctadecanoyl, n-C18:0) + Diphosphate  (cytosol)

5. Acyl-(acyl carrier protein):phosphate acyltransferase (C12:0)
   Dodecanoyl-ACP (n-C12:0ACP) + H+ + Phosphate => Acyl carrier protein + Dodecanoly-phosphate (n-C12:0)  (cytosol)
   Genes: NZ_LR793266_1_20

6. Acyl-phosphate:glycerol-3-phosphate acyltransferase (C12:0)
   Dodecanoly-phosphate (n-C12:0) + Glycerol 3-phosphate => 1-dodecanoyl-sn-glycerol 3-phosphate + H+ + Phosphate  (cytosol)
   Genes: NZ_LR793266_1_496

7. 1-tetradecanoyl-sn-glycerol 3-phosphate O-acyltransferase (n-C12:0), EC 2.3.1.51
   1-dodecanoyl-sn-glycerol 3-phosphate + Dodecanoyl-ACP (n-C12:0ACP) => Acyl carrier protein + 1,2-didodecanoyl-sn-glycerol 3-phosphate  (cytosol)

8. CDP-diacylglycerol synthetase (n-C12:0), EC 2.7.7.41
   CTP + H+ + 1,2-didodecanoyl-sn-glycerol 3-phosphate => CDP-1,2-didodecanoylglycerol + Diphosphate  (cytosol)
   Genes: NZ_LR793266_1_1092

9. Phosphatidylglycerol synthase (n-C12:0), EC 2.7.8.5
   CDP-1,2-didodecanoylglycerol + Glycerol 3-phosphate => CMP + H+ + Phosphatidylglycerophosphate (didodecanoyl, n-C12:0)  (cytosol)
   Genes: NZ_LR793266_1_1922

10. Phosphatidylglycerol phosphate phosphatase (n-C14:0), EC 3.1.3.27
   H2O + Phosphatidylglycerophosphate (didodecanoyl, n-C12:0) => Phosphatidylglycerol (didodecanoyl, n-C12:0) + Phosphate  (cytosol)

11. Acyl-(acyl carrier protein):phosphate acyltransferase (C14:0)
   H+ + Myristoyl-ACP (n-C14:0ACP) + Phosphate => Acyl carrier protein + Tetradecanoyl-phosphate (n-C14:0)  (cytosol)
   Genes: NZ_LR793266_1_20

12. Acyl-phosphate:glycerol-3-phosphate acyltransferase (C14:0)
   Glycerol 3-phosphate + Tetradecanoyl-phosphate (n-C14:0) => 1-tetradecanoyl-sn-glycerol 3-phosphate + H+ + Phosphate  (cytosol)
   Genes: NZ_LR793266_1_496

13. 1-tetradecanoyl-sn-glycerol 3-phosphate O-acyltransferase (n-C14:0), EC 2.3.1.51
   1-tetradecanoyl-sn-glycerol 3-phosphate + Myristoyl-ACP (n-C14:0ACP) => Acyl carrier protein + 1,2-ditetradecanoyl-sn-glycerol 3-phosphate  (cytosol)

14. CDP-diacylglycerol synthetase (n-C14:0), EC 2.7.7.41
   CTP + H+ + 1,2-ditetradecanoyl-sn-glycerol 3-phosphate => CDP-1,2-ditetradecanoylglycerol + Diphosphate  (cytosol)
   Genes: NZ_LR793266_1_1092

15. Phosphatidylglycerol synthase (n-C14:0)
   CDP-1,2-ditetradecanoylglycerol + Glycerol 3-phosphate => CMP + H+ + Phosphatidylglycerophosphate (ditetradecanoyl, n-C14:0)  (cytosol)
   Genes: NZ_LR793266_1_1922

16. Acyl-(acyl carrier protein):phosphate acyltransferase (C14:1)
   H+ + Phosphate + Cis-tetradec-7-enoyl-[acyl-carrier protein] (n-C14:1) => Acyl carrier protein + Tetradecanoyl-phosphate (n-C14:1)  (cytosol)
   Genes: NZ_LR793266_1_20

17. Acylphosphatase (C14:1)
   H2O + Tetradecanoyl-phosphate (n-C14:1) => 2 H+ + Phosphate + Tetradecenoate (n-C14:1)  (cytosol)

18. Acyl-(acyl carrier protein):phosphate acyltransferase (C16:0)
   H+ + Palmitoyl-ACP (n-C16:0ACP) + Phosphate => Acyl carrier protein + Hexadecanoyl-phosphate (n-C16:0)  (cytosol)
   Genes: NZ_LR793266_1_20

19. Acyl-phosphate:glycerol-3-phosphate acyltransferase (C16:0)
   Glycerol 3-phosphate + Hexadecanoyl-phosphate (n-C16:0) => 1-hexadecanoyl-sn-glycerol 3-phosphate + H+ + Phosphate  (cytosol)
   Genes: NZ_LR793266_1_496

20. 1-hexadecanoyl-sn-glycerol 3-phosphate O-acyltransferase (n-C16:0), EC 2.3.1.51
   1-hexadecanoyl-sn-glycerol 3-phosphate + Palmitoyl-ACP (n-C16:0ACP) => Acyl carrier protein + 1,2-dihexadecanoyl-sn-glycerol 3-phosphate  (cytosol)

21. CDP-diacylglycerol synthetase (n-C16:0), EC 2.7.7.41
   CTP + H+ + 1,2-dihexadecanoyl-sn-glycerol 3-phosphate => CDP-1,2-dihexadecanoylglycerol + Diphosphate  (cytosol)
   Genes: NZ_LR793266_1_1092

22. Phosphatidylglycerol synthase (n-C16:0), EC 2.7.8.5
   CDP-1,2-dihexadecanoylglycerol + Glycerol 3-phosphate => CMP + H+ + Phosphatidylglycerophosphate (dihexadecanoyl, n-C16:0)  (cytosol)
   Genes: NZ_LR793266_1_1922

23. Acyl-(acyl carrier protein):phosphate acyltransferase (C16:1)
   H+ + Cis-hexadec-9-enoyl-[acyl-carrier protein] (n-C16:1) + Phosphate => Acyl carrier protein + Hexadecanoyl-phosphate (n-C16:1)  (cytosol)
   Genes: NZ_LR793266_1_20

24. Acylphosphatase (C16:1)
   H2O + Hexadecanoyl-phosphate (n-C16:1) => 2 H+ + Hexadecenoate (n-C16:1) + Phosphate  (cytosol)

25. Acyl-(acyl carrier protein):phosphate acyltransferase (C18:0)
   H+ + Octadecanoyl-ACP (n-C18:0ACP) + Phosphate => Acyl carrier protein + Octadecanoyl-phosphate (n-C18:0)  (cytosol)
   Genes: NZ_LR793266_1_20

26. Acyl-phosphate:glycerol-3-phosphate acyltransferase (C18:0)
   Glycerol 3-phosphate + Octadecanoyl-phosphate (n-C18:0) => 1-octadecanoyl-sn-glycerol 3-phosphate + H+ + Phosphate  (cytosol)
   Genes: NZ_LR793266_1_496

27. 1-octadecanoyl-sn-glycerol 3-phosphate O-acyltransferase (n-C18:0), EC 2.3.1.51
   1-octadecanoyl-sn-glycerol 3-phosphate + Octadecanoyl-ACP (n-C18:0ACP) => Acyl carrier protein + 1,2-dioctadecanoyl-sn-glycerol 3-phosphate  (cytosol)

28. CDP-diacylglycerol synthetase (n-C18:0), EC 2.7.7.41
   CTP + H+ + 1,2-dioctadecanoyl-sn-glycerol 3-phosphate => CDP-1,2-dioctadecanoylglycerol + Diphosphate  (cytosol)
   Genes: NZ_LR793266_1_1092

29. Phosphatidylglycerol synthase (n-C18:0), EC 2.7.8.5
   CDP-1,2-dioctadecanoylglycerol + Glycerol 3-phosphate => CMP + H+ + Phosphatidylglycerophosphate (dioctadecanoyl, n-C18:0)  (cytosol)
   Genes: NZ_LR793266_1_1922

30. Acyl-(acyl carrier protein):phosphate acyltransferase (C18:1)
   H+ + Cis-octadec-11-enoyl-[acyl-carrier protein] (n-C18:1) + Phosphate => Acyl carrier protein + Octadecanoyl-phosphate (n-C18:1)  (cytosol)
   Genes: NZ_LR793266_1_20

31. Acyl-phosphate:glycerol-3-phosphate acyltransferase (C18:1)
   Glycerol 3-phosphate + Octadecanoyl-phosphate (n-C18:1) => 1-octadec-11-enoyl-sn-glycerol 3-phosphate + H+ + Phosphate  (cytosol)
   Genes: NZ_LR793266_1_496

32. 1-octadec-7-enoyl-sn-glycerol 3-phosphate O-acyltransferase (n-C18:1), EC 2.3.1.51
   1-octadec-11-enoyl-sn-glycerol 3-phosphate + Cis-octadec-11-enoyl-[acyl-carrier protein] (n-C18:1) => Acyl carrier protein + 1,2-dioctadec-11-enoyl-sn-glycerol 3-phosphate  (cytosol)

33. CDP-diacylglycerol synthetase (n-C18:1), EC 2.7.7.41
   CTP + H+ + 1,2-dioctadec-11-enoyl-sn-glycerol 3-phosphate => CDP-1,2-dioctadec-11-enoylglycerol + Diphosphate  (cytosol)
   Genes: NZ_LR793266_1_1092

34. Phosphatidylglycerol synthase (n-C18:1), EC 2.7.8.5
   CDP-1,2-dioctadec-11-enoylglycerol + Glycerol 3-phosphate => CMP + H+ + Phosphatidylglycerophosphate (dioctadec-11-enoyl, n-C18:1)  (cytosol)
   Genes: NZ_LR793266_1_1922

35. Phosphatidylglycerol phosphate phosphatase (n-C18:1), EC 3.1.3.27
   H2O + Phosphatidylglycerophosphate (dioctadec-11-enoyl, n-C18:1) => Phosphatidylglycerol (dioctadec-11-enoyl, n-C18:1) + Phosphate  (cytosol)

36. Aldose reductase (acetol)
   Acetol + H+ + Nicotinamide adenine dinucleotide - reduced => (R)-Propane-1,2-diol + Nicotinamide adenine dinucleotide  (cytosol)
   Genes: NZ_LR793266_1_1226

37. Diacylglycerol kinase (n-C12:0)
   1,2-Diacyl-sn-glycerol (didodecanoyl, n-C12:0) + ATP => ADP + H+ + 1,2-didodecanoyl-sn-glycerol 3-phosphate  (cytosol)
   Genes: NZ_LR793266_1_1427 or NZ_LR793266_1_525

38. Diacylglycerol kinase (n-C14:0)
   1,2-Diacyl-sn-glycerol (ditetradecanoyl, n-C14:0) + ATP => ADP + H+ + 1,2-ditetradecanoyl-sn-glycerol 3-phosphate  (cytosol)
   Genes: NZ_LR793266_1_1427 or NZ_LR793266_1_525

39. Diacylglycerol kinase (n-C16:1)
   1,2-Diacyl-sn-glycerol (dihexadec-9-enoyl, n-C16:1) + ATP => ADP + H+ + 1,2-dihexadec-9-enoyl-sn-glycerol 3-phosphate  (cytosol)
   Genes: NZ_LR793266_1_1427 or NZ_LR793266_1_525

40. CDP-diacylglycerol synthetase (n-C16:1), EC 2.7.7.41
   CTP + H+ + 1,2-dihexadec-9-enoyl-sn-glycerol 3-phosphate => CDP-1,2-dihexadec-9-enoylglycerol + Diphosphate  (cytosol)
   Genes: NZ_LR793266_1_1092

41. Phosphatidylglycerol synthase (n-C16:1), EC 2.7.8.5
   CDP-1,2-dihexadec-9-enoylglycerol + Glycerol 3-phosphate => CMP + H+ + Phosphatidylglycerophosphate (dihexadec-9-enoyl, n-C16:1)  (cytosol)
   Genes: NZ_LR793266_1_1922

42. Phosphatidylglycerol phosphate phosphatase (n-C16:1), EC 3.1.3.27
   H2O + Phosphatidylglycerophosphate (dihexadec-9-enoyl, n-C16:1) => Phosphatidylglycerol (dihexadec-9-enoyl, n-C16:1) + Phosphate  (cytosol)

43. Diacylglycerol kinase (n-C18:0)
   1,2-Diacyl-sn-glycerol (dioctadecanoyl, n-C18:0) + ATP => ADP + H+ + 1,2-dioctadecanoyl-sn-glycerol 3-phosphate  (cytosol)
   Genes: NZ_LR793266_1_1427 or NZ_LR793266_1_525

44. Diacylglycerol kinase (n-C18:1)
   1,2-Diacyl-sn-glycerol (dioctadec-11-enoyl, n-C18:1) + ATP => ADP + H+ + 1,2-dioctadec-11-enoyl-sn-glycerol 3-phosphate  (cytosol)
   Genes: NZ_LR793266_1_1427 or NZ_LR793266_1_525

45. Lysophospholipase L2 (2-acylglycerophosphotidate, n-C12:0), EC 3.1.1.5
   2-dodecanoyl-sn-glycerol 3-phosphate + H2O => Dodecanoate (n-C12:0) + Glycerol 3-phosphate + 2 H+  (cytosol)

46. 2-acyl-glycerophospho-ethanolamine acyltransferase (n-C12:0)
   2-Acyl-sn-glycero-3-phosphoethanolamine (n-C12:0) + ATP + Dodecanoate (n-C12:0) => AMP + Phosphatidylethanolamine (didodecanoyl, n-C12:0) + Diphosphate  (cytosol)

47. Glycerol-3-phosphate acyltransferase (C12:0), EC 2.3.1.15
   Dodecanoyl-ACP (n-C12:0ACP) + Glycerol 3-phosphate => 1-dodecanoyl-sn-glycerol 3-phosphate + Acyl carrier protein  (cytosol)
   Genes: NZ_LR793266_1_20

48. Glycerol-3-phosphate acyltransferase (C14:0), EC 2.3.1.15
   Glycerol 3-phosphate + Myristoyl-ACP (n-C14:0ACP) => 1-tetradecanoyl-sn-glycerol 3-phosphate + Acyl carrier protein  (cytosol)
   Genes: NZ_LR793266_1_20

49. Glycerol-3-phosphate acyltransferase (C16:0), EC 2.3.1.15
   Glycerol 3-phosphate + Palmitoyl-ACP (n-C16:0ACP) => 1-hexadecanoyl-sn-glycerol 3-phosphate + Acyl carrier protein  (cytosol)
   Genes: NZ_LR793266_1_20

50. Glycerol-3-phosphate acyltransferase (C16:1), EC 2.3.1.15
   Glycerol 3-phosphate + Cis-hexadec-9-enoyl-[acyl-carrier protein] (n-C16:1) => 1-hexadec-9-enoyl-sn-glycerol 3-phosphate + Acyl carrier protein  (cytosol)
   Genes: NZ_LR793266_1_20

51. 1-hexadec-7-enoyl-sn-glycerol 3-phosphate O-acyltransferase (n-C16:1), EC 2.3.1.51
   1-hexadec-9-enoyl-sn-glycerol 3-phosphate + Cis-hexadec-9-enoyl-[acyl-carrier protein] (n-C16:1) => Acyl carrier protein + 1,2-dihexadec-9-enoyl-sn-glycerol 3-phosphate  (cytosol)

52. Glycerol-3-phosphate acyltransferase (C18:0), EC 2.3.1.15
   Glycerol 3-phosphate + Octadecanoyl-ACP (n-C18:0ACP) => 1-octadecanoyl-sn-glycerol 3-phosphate + Acyl carrier protein  (cytosol)
   Genes: NZ_LR793266_1_20

53. Glycerol-3-phosphate acyltransferase (C18:1), EC 2.3.1.15
   Glycerol 3-phosphate + Cis-octadec-11-enoyl-[acyl-carrier protein] (n-C18:1) => 1-octadec-11-enoyl-sn-glycerol 3-phosphate + Acyl carrier protein  (cytosol)
   Genes: NZ_LR793266_1_20

54. Glycerol-3-phosphate dehydrogenase (NAD), EC 1.1.1.94
   Glycerol 3-phosphate + Nicotinamide adenine dinucleotide <=> Dihydroxyacetone phosphate + H+ + Nicotinamide adenine dinucleotide - reduced  (cytosol)
   Genes: NZ_LR793266_1_1725

55. Lysophospholipase L2 (2-acylglycerophosphotidate, n-C16:1)
   2-hexadec-9-enoyl-sn-glycerol 3-phosphate + H2O => Glycerol 3-phosphate + 2 H+ + Hexadecenoate (n-C16:1)  (cytosol)

56. Lysophospholipase L2 (2-acylglycerophosphotidate, n-C18:1)
   2-octadec-11-enoyl-sn-glycerol 3-phosphate + H2O => Glycerol 3-phosphate + 2 H+ + Octadecenoate (n-C18:1)  (cytosol)

57. 2-acyl-glycerophospho-ethanolamine acyltransferase (n-C18:1)
   2-Acyl-sn-glycero-3-phosphoethanolamine (n-C18:1) + ATP + Octadecenoate (n-C18:1) => AMP + Phosphatidylethanolamine (dioctadec-11-enoyl, n-C18:1) + Diphosphate  (cytosol)

58. Lysophospholipase L2 (2-acylglycerophosphoglycerol, n-C14:0)
   2-Acyl-sn-glycero-3-phosphoglycerol (n-C14:0) + H2O => Glycerophosphoglycerol + H+ + Tetradecanoate (n-C14:0)  (cytosol)

59. Glycerophosphodiester phosphodiesterase (Glycerophosphoglycerol), EC 3.1.4.46
   Glycerophosphoglycerol + H2O => Glycerol + Glycerol 3-phosphate + H+  (cytosol)

60. 2-acyl-glycerophospho-ethanolamine acyltransferase (n-C14:0)
   2-Acyl-sn-glycero-3-phosphoethanolamine (n-C14:0) + ATP + Tetradecanoate (n-C14:0) => AMP + Phosphatidylethanolamine (ditetradecanoyl, n-C14:0) + Diphosphate  (cytosol)

61. 2-acyl-glycerophospho-glycerol acyltransferase (n-C14:0)
   2-Acyl-sn-glycero-3-phosphoglycerol (n-C14:0) + ATP + Tetradecanoate (n-C14:0) => AMP + Phosphatidylglycerol (ditetradecanoyl, n-C14:0) + Diphosphate  (cytosol)

62. Phosphatidate phosphatase (periplasmic, n-C14:0)
   H2O + 1,2-ditetradecanoyl-sn-glycerol 3-phosphate => 1,2-Diacyl-sn-glycerol (ditetradecanoyl, n-C14:0) + Phosphate  (periplasm)

63. Phosphatidate phosphatase (periplasmic, n-C18:0)
   H2O + 1,2-dioctadecanoyl-sn-glycerol 3-phosphate => 1,2-Diacyl-sn-glycerol (dioctadecanoyl, n-C18:0) + Phosphate  (periplasm)

64. Phosphatidylglycerol phosphate phosphatase (periplasm, n-C14:0), EC 3.1.3.27
   H2O + Phosphatidylglycerophosphate (didodecanoyl, n-C12:0) => Phosphatidylglycerol (didodecanoyl, n-C12:0) + Phosphate  (periplasm)

65. Cardiolipin synthase (periplasmic, n-C12:0)
   2 Phosphatidylglycerol (didodecanoyl, n-C12:0) <=> Cardiolipin (tetradodecanoyl, n-C12:0) + Glycerol  (periplasm)

66. Cardiolipin hydrolase (periplasm, n-C12:0)
   Cardiolipin (tetradodecanoyl, n-C12:0) + H2O => H+ + 1,2-didodecanoyl-sn-glycerol 3-phosphate + Phosphatidylglycerol (didodecanoyl, n-C12:0)  (periplasm)

67. Phosphatidate phosphatase (periplasmic, n-C12:0)
   H2O + 1,2-didodecanoyl-sn-glycerol 3-phosphate => 1,2-Diacyl-sn-glycerol (didodecanoyl, n-C12:0) + Phosphate  (periplasm)

68. Phospholipase A1 (phosphatidate, n-C12:0) (periplasm), EC 3.1.1.32
   H2O + 1,2-didodecanoyl-sn-glycerol 3-phosphate => 2-dodecanoyl-sn-glycerol 3-phosphate + Dodecanoate (n-C12:0)  (periplasm)

69. Cardiolipin synthase (periplasmic, n-C16:1)
   2 Phosphatidylglycerol (dihexadec-9-enoyl, n-C16:1) <=> Cardiolipin (tetrahexadec-9-enoyl, n-C16:1) + Glycerol  (periplasm)

70. Cardiolipin hydrolase (periplasm, n-C16:1)
   Cardiolipin (tetrahexadec-9-enoyl, n-C16:1) + H2O => H+ + 1,2-dihexadec-9-enoyl-sn-glycerol 3-phosphate + Phosphatidylglycerol (dihexadec-9-enoyl, n-C16:1)  (periplasm)

71. Phosphatidate phosphatase (periplasmic, n-C16:1)
   H2O + 1,2-dihexadec-9-enoyl-sn-glycerol 3-phosphate => 1,2-Diacyl-sn-glycerol (dihexadec-9-enoyl, n-C16:1) + Phosphate  (periplasm)

72. Phospholipase A1 (phosphatidate, n-C16:1) (periplasm)
   H2O + 1,2-dihexadec-9-enoyl-sn-glycerol 3-phosphate => 2-hexadec-9-enoyl-sn-glycerol 3-phosphate + Hexadecenoate (n-C16:1)  (periplasm)

73. Cardiolipin synthase (periplasmic, n-C18:1)
   2 Phosphatidylglycerol (dioctadec-11-enoyl, n-C18:1) <=> Cardiolipin (tetraoctadec-11-enoyl, n-C18:1) + Glycerol  (periplasm)

74. Cardiolipin hydrolase (periplasm, n-C18:1)
   Cardiolipin (tetraoctadec-11-enoyl, n-C18:1) + H2O => H+ + 1,2-dioctadec-11-enoyl-sn-glycerol 3-phosphate + Phosphatidylglycerol (dioctadec-11-enoyl, n-C18:1)  (periplasm)

75. Phosphatidate phosphatase (periplasmic, n-C18:1)
   H2O + 1,2-dioctadec-11-enoyl-sn-glycerol 3-phosphate => 1,2-Diacyl-sn-glycerol (dioctadec-11-enoyl, n-C18:1) + Phosphate  (periplasm)

76. Phospholipase A1 (phosphatidate, n-C18:1) (periplasm)
   H2O + 1,2-dioctadec-11-enoyl-sn-glycerol 3-phosphate => 2-octadec-11-enoyl-sn-glycerol 3-phosphate + Octadecenoate (n-C18:1)  (periplasm)

77. Phosphatidylglycerol phosphate phosphatase (periplasm, n-C14:0)
   H2O + Phosphatidylglycerophosphate (ditetradecanoyl, n-C14:0) => Phosphatidylglycerol (ditetradecanoyl, n-C14:0) + Phosphate  (periplasm)

78. Phospholipase A1 (phosphatidylglycerol, n-C14:0) (periplasm)
   H2O + Phosphatidylglycerol (ditetradecanoyl, n-C14:0) => 2-Acyl-sn-glycero-3-phosphoglycerol (n-C14:0) + H+ + Tetradecanoate (n-C14:0)  (periplasm)

79. Phospholipase A2 (phosphatidylglycerol, n-C14:0) (periplasm)
   H2O + Phosphatidylglycerol (ditetradecanoyl, n-C14:0) => 1-Acyl-sn-glycero-3-phosphoglycerol (n-C14:0) + H+ + Tetradecanoate (n-C14:0)  (periplasm)

80. Lysophospholipase L1 (2-acylglycerophosphoglycerol, n-C14:0) (periplasm)
   1-Acyl-sn-glycero-3-phosphoglycerol (n-C14:0) + H2O => Glycerophosphoglycerol + H+ + Tetradecanoate (n-C14:0)  (periplasm)

81. Phosphatidylglycerol phosphate phosphatase (periplasm, n-C16:0), EC 3.1.3.27
   H2O + Phosphatidylglycerophosphate (dihexadecanoyl, n-C16:0) => Phosphatidylglycerol (dihexadecanoyl, n-C16:0) + Phosphate  (periplasm)

82. Phospholipase A1 (phosphatidylglycerol, n-C16:0) (periplasm)
   H2O + Phosphatidylglycerol (dihexadecanoyl, n-C16:0) => 2-Acyl-sn-glycero-3-phosphoglycerol (n-C16:0) + H+ + Hexadecanoate (n-C16:0)  (periplasm)

83. Phospholipase A2 (phosphatidylglycerol, n-C16:0) (periplasm)
   H2O + Phosphatidylglycerol (dihexadecanoyl, n-C16:0) => 1-Acyl-sn-glycero-3-phosphoglycerol (n-C16:0) + H+ + Hexadecanoate (n-C16:0)  (periplasm)

84. Lysophospholipase L1 (2-acylglycerophosphoglycerol, n-C16:0) (periplasm)
   1-Acyl-sn-glycero-3-phosphoglycerol (n-C16:0) + H2O => Glycerophosphoglycerol + H+ + Hexadecanoate (n-C16:0)  (periplasm)

85. Phosphatidylglycerol phosphate phosphatase (periplasm, n-C16:1), EC 3.1.3.27
   H2O + Phosphatidylglycerophosphate (dihexadec-9-enoyl, n-C16:1) => Phosphatidylglycerol (dihexadec-9-enoyl, n-C16:1) + Phosphate  (periplasm)

86. Phosphatidylglycerol phosphate phosphatase (periplasm, n-C18:0), EC 3.1.3.27
   H2O + Phosphatidylglycerophosphate (dioctadecanoyl, n-C18:0) => Phosphatidylglycerol (dioctadecanoyl, n-C18:0) + Phosphate  (periplasm)

87. Phospholipase A1 (phosphatidylglycerol, n-C18:0) (periplasm)
   H2O + Phosphatidylglycerol (dioctadecanoyl, n-C18:0) => 2-Acyl-sn-glycero-3-phosphoglycerol (n-C18:0) + H+ + Octadecanoate (n-C18:0)  (periplasm)

88. Phospholipase A2 (phosphatidylglycerol, n-C18:0) (periplasm)
   H2O + Phosphatidylglycerol (dioctadecanoyl, n-C18:0) => 1-Acyl-sn-glycero-3-phosphoglycerol (n-C18:0) + H+ + Octadecanoate (n-C18:0)  (periplasm)

89. Lysophospholipase L1 (2-acylglycerophosphoglycerol, n-C18:0) (periplasm)
   1-Acyl-sn-glycero-3-phosphoglycerol (n-C18:0) + H2O => Glycerophosphoglycerol + H+ + Octadecanoate (n-C18:0)  (periplasm)

90. Phosphatidylglycerol phosphate phosphatase (periplasm, n-C18:1), EC 3.1.3.27
   H2O + Phosphatidylglycerophosphate (dioctadec-11-enoyl, n-C18:1) => Phosphatidylglycerol (dioctadec-11-enoyl, n-C18:1) + Phosphate  (periplasm)

91. Phospholipase A1 (phosphatidylethanolamine, n-C12:0) (periplasm)
   H2O + Phosphatidylethanolamine (didodecanoyl, n-C12:0) => 2-Acyl-sn-glycero-3-phosphoethanolamine (n-C12:0) + Dodecanoate (n-C12:0) + H+  (periplasm)

92. Phospholipase A1 (phosphatidylethanolamine, n-C14:0) (periplasm)
   H2O + Phosphatidylethanolamine (ditetradecanoyl, n-C14:0) => 2-Acyl-sn-glycero-3-phosphoethanolamine (n-C14:0) + H+ + Tetradecanoate (n-C14:0)  (periplasm)

93. Phospholipase A1 (phosphatidylethanolamine, n-C16:0) (periplasm), EC 3.1.1.32
   H2O + Phosphatidylethanolamine (dihexadecanoyl, n-C16:0) => 2-Acyl-sn-glycero-3-phosphoethanolamine (n-C16:0) + H+ + Hexadecanoate (n-C16:0)  (periplasm)

94. Phospholipase A1 (phosphatidylethanolamine, n-C18:0) (periplasm), EC 3.1.1.32
   H2O + Phosphatidylethanolamine (dioctadecanoyl, n-C18:0) => 2-Acyl-sn-glycero-3-phosphoethanolamine (n-C18:0) + H+ + Octadecanoate (n-C18:0)  (periplasm)

95. Phospholipase A1 (phosphatidylethanolamine, n-C18:1) (periplasm)
   H2O + Phosphatidylethanolamine (dioctadec-11-enoyl, n-C18:1) => 2-Acyl-sn-glycero-3-phosphoethanolamine (n-C18:1) + H+ + Octadecenoate (n-C18:1)  (periplasm)

96. Phospholipase A2 (phosphatidate, n-C16:0) (periplasm), EC 3.1.1.4
   H2O + 1,2-dihexadecanoyl-sn-glycerol 3-phosphate => 1-hexadecanoyl-sn-glycerol 3-phosphate + H+ + Hexadecanoate (n-C16:0)  (periplasm)

97. Lysophospholipase L1 (2-acylglycerophosphotidate, n-C16:0) (periplasm), EC 3.1.1.5
   1-hexadecanoyl-sn-glycerol 3-phosphate + H2O => Glycerol 3-phosphate + H+ + Hexadecanoate (n-C16:0)  (periplasm)

Subsystem: Glycerophospholipid metabolism